One subsystem of ecModel (Yeast-Species-GEMs, ec_yHMPu5000034710_Kluyveromyces_dobzhanskii_GEM), a genome-scale metabolic model of an organism that the file does not name: 213 reactions and 16 genes (part 1 of 2).

1. phosphatidylinositol 4-kinase (1-16:0, 2-16:1), vacuolar membrane, EC 2.7.1.67
   1-phosphatidyl-1D-myo-inositol (1-16:0, 2-16:1) + ATP -> H+ + ADP + 1-phosphatidyl-1D-myo-inositol 4-phosphate (1-16:0, 2-16:1)  (vacuolar membrane)
   Genes: A0A0A8LCX4_9SACH

2. phosphatidylinositol 4-kinase (1-16:1, 2-16:1), vacuolar membrane, EC 2.7.1.67
   ATP + 1-phosphatidyl-1D-myo-inositol (1-16:1, 2-16:1) -> H+ + ADP + 1-phosphatidyl-1D-myo-inositol 4-phosphate (1-16:1, 2-16:1)  (vacuolar membrane)
   Genes: A0A0A8LCX4_9SACH

3. phosphatidylinositol 4-kinase (1-18:0, 2-16:1), vacuolar membrane, EC 2.7.1.67
   ATP + 1-phosphatidyl-1D-myo-inositol (1-18:0, 2-16:1) -> H+ + ADP + 1-phosphatidyl-1D-myo-inositol 4-phosphate (1-18:0, 2-16:1)  (vacuolar membrane)
   Genes: A0A0A8LCX4_9SACH

4. phosphatidylinositol 4-kinase (1-18:1, 2-16:1), vacuolar membrane, EC 2.7.1.67
   ATP + 1-phosphatidyl-1D-myo-inositol (1-18:1, 2-16:1) -> H+ + ADP + 1-phosphatidyl-1D-myo-inositol 4-phosphate (1-18:1, 2-16:1)  (vacuolar membrane)
   Genes: A0A0A8LCX4_9SACH

5. phosphatidylinositol 4-kinase (1-16:0, 2-18:1), vacuolar membrane, EC 2.7.1.67
   ATP + 1-phosphatidyl-1D-myo-inositol (1-16:0, 2-18:1) -> H+ + ADP + 1-phosphatidyl-1D-myo-inositol 4-phosphate (1-16:0, 2-18:1)  (vacuolar membrane)
   Genes: A0A0A8LCX4_9SACH

6. phosphatidylinositol 4-kinase (1-16:1, 2-18:1), vacuolar membrane, EC 2.7.1.67
   ATP + 1-phosphatidyl-1D-myo-inositol (1-16:1, 2-18:1) -> H+ + ADP + 1-phosphatidyl-1D-myo-inositol 4-phosphate (1-16:1, 2-18:1)  (vacuolar membrane)
   Genes: A0A0A8LCX4_9SACH

7. phosphatidylinositol 4-kinase (1-18:0, 2-18:1), vacuolar membrane, EC 2.7.1.67
   ATP + 1-phosphatidyl-1D-myo-inositol (1-18:0, 2-18:1) -> H+ + ADP + 1-phosphatidyl-1D-myo-inositol 4-phosphate (1-18:0, 2-18:1)  (vacuolar membrane)
   Genes: A0A0A8LCX4_9SACH

8. phosphatidylinositol 4-kinase (1-18:1, 2-18:1), vacuolar membrane, EC 2.7.1.67
   ATP + 1-phosphatidyl-1D-myo-inositol (1-18:1, 2-18:1) -> H+ + ADP + 1-phosphatidyl-1D-myo-inositol 4-phosphate (1-18:1, 2-18:1)  (vacuolar membrane)
   Genes: A0A0A8LCX4_9SACH

9. phosphatidylinositol 4-kinase (1-16:0, 2-16:1), nucleus, EC 2.7.1.67
   ATP + 1-phosphatidyl-1D-myo-inositol (1-16:0, 2-16:1) -> ADP + H+ + 1-phosphatidyl-1D-myo-inositol 4-phosphate (1-16:0, 2-16:1)  (nucleus)
   Genes: A0A0A8L181_9SACH

10. PI 4-P 5-kinase (1-16:0, 2-16:1), nucleus, EC 2.7.1.68
   ATP + 1-phosphatidyl-1D-myo-inositol 4-phosphate (1-16:0, 2-16:1) -> ADP + H+ + 1-phosphatidyl-1D-myo-inositol 4,5-bisphosphate (1-16:0, 2-16:1)  (nucleus)
   Genes: A0A0A8L5N0_9SACH

11. PI 4,5-P2 phospholipase C (1-16:0, 2-16:1), nucleus (No1)
   H2O [nucleus] + 1-phosphatidyl-1D-myo-inositol 4,5-bisphosphate (1-16:0, 2-16:1) [nucleus] + 3.2023e-07 prot_A0A0A8L594 [cytoplasm] -> 1D-myo-inositol 1,4,5-trisphosphate [nucleus] + H+ [nucleus] + diglyceride (1-16:0, 2-16:1) [nucleus]
   Genes: A0A0A8L594_9SACH

12. inositol-1,4,5-triphosphate 6-kinase, nucleus (No1)
   1D-myo-inositol 1,4,5-trisphosphate [nucleus] + ATP [nucleus] + H+ [nucleus] + 7.8468e-07 prot_A0A0A8L701 [cytoplasm] -> 1D-myo-inositol 1,4,5,6-tetrakisphosphate [nucleus] + ADP [nucleus]
   Genes: A0A0A8L701_9SACH

13. inositol-1,4,5,6- tetrakisphosphate 3-kinase, nucleus (No1)
   1D-myo-inositol 1,4,5,6-tetrakisphosphate [nucleus] + ATP [nucleus] + H+ [nucleus] + 7.8468e-07 prot_A0A0A8L701 [cytoplasm] -> ADP [nucleus] + myo-inositol 1,3,4,5,6-pentakisphosphate [nucleus]
   Genes: A0A0A8L701_9SACH

14. inositol-1,3,4,5,6-pentakisphosphate 2-kinase, EC 2.7.1.158
   ATP + H+ + myo-inositol 1,3,4,5,6-pentakisphosphate -> ADP + myo-inositol hexakisphosphate  (nucleus)
   Genes: A0A0A8L311_9SACH

15. inositol-1,4,5-trisphosphate 3-kinase, nucleus (No1)
   1D-myo-inositol 1,4,5-trisphosphate [nucleus] + ATP [nucleus] + H+ [nucleus] + 7.8468e-07 prot_A0A0A8L701 [cytoplasm] -> 1D-myo-inositol 1,3,4,5-tetrakisphosphate [nucleus] + ADP [nucleus]
   Genes: A0A0A8L701_9SACH

16. inositol-1,3,4,5-triphosphate 6-kinase, nucleus (No1)
   1D-myo-inositol 1,3,4,5-tetrakisphosphate [nucleus] + ATP [nucleus] + H+ [nucleus] + 7.8468e-07 prot_A0A0A8L701 [cytoplasm] -> ADP [nucleus] + myo-inositol 1,3,4,5,6-pentakisphosphate [nucleus]
   Genes: A0A0A8L701_9SACH

17. phosphatidylinositol 4-kinase (1-16:1, 2-16:1), nucleus, EC 2.7.1.67
   ATP + 1-phosphatidyl-1D-myo-inositol (1-16:1, 2-16:1) -> ADP + H+ + 1-phosphatidyl-1D-myo-inositol 4-phosphate (1-16:1, 2-16:1)  (nucleus)
   Genes: A0A0A8L181_9SACH

18. PI 4-P 5-kinase (1-16:1, 2-16:1), nucleus, EC 2.7.1.68
   ATP + 1-phosphatidyl-1D-myo-inositol 4-phosphate (1-16:1, 2-16:1) -> ADP + H+ + 1-phosphatidyl-1D-myo-inositol 4,5-bisphosphate (1-16:1, 2-16:1)  (nucleus)
   Genes: A0A0A8L5N0_9SACH

19. PI 4,5-P2 phospholipase C (1-16:1, 2-16:1), nucleus (No1)
   H2O [nucleus] + 1-phosphatidyl-1D-myo-inositol 4,5-bisphosphate (1-16:1, 2-16:1) [nucleus] + 3.2023e-07 prot_A0A0A8L594 [cytoplasm] -> 1D-myo-inositol 1,4,5-trisphosphate [nucleus] + H+ [nucleus] + diglyceride (1-16:1, 2-16:1) [nucleus]
   Genes: A0A0A8L594_9SACH

20. phosphatidylinositol 4-kinase (1-18:0, 2-16:1), nucleus, EC 2.7.1.67
   ATP + 1-phosphatidyl-1D-myo-inositol (1-18:0, 2-16:1) -> ADP + H+ + 1-phosphatidyl-1D-myo-inositol 4-phosphate (1-18:0, 2-16:1)  (nucleus)
   Genes: A0A0A8L181_9SACH

21. PI 4-P 5-kinase (1-18:0, 2-16:1), nucleus, EC 2.7.1.68
   ATP + 1-phosphatidyl-1D-myo-inositol 4-phosphate (1-18:0, 2-16:1) -> ADP + H+ + 1-phosphatidyl-1D-myo-inositol 4,5-bisphosphate (1-18:0, 2-16:1)  (nucleus)
   Genes: A0A0A8L5N0_9SACH

22. PI 4,5-P2 phospholipase C (1-18:0, 2-16:1), nucleus (No1)
   H2O [nucleus] + 1-phosphatidyl-1D-myo-inositol 4,5-bisphosphate (1-18:0, 2-16:1) [nucleus] + 3.2023e-07 prot_A0A0A8L594 [cytoplasm] -> 1D-myo-inositol 1,4,5-trisphosphate [nucleus] + H+ [nucleus] + diglyceride (1-18:0, 2-16:1) [nucleus]
   Genes: A0A0A8L594_9SACH

23. phosphatidylinositol 4-kinase (1-18:1, 2-16:1), nucleus, EC 2.7.1.67
   ATP + 1-phosphatidyl-1D-myo-inositol (1-18:1, 2-16:1) -> ADP + H+ + 1-phosphatidyl-1D-myo-inositol 4-phosphate (1-18:1, 2-16:1)  (nucleus)
   Genes: A0A0A8L181_9SACH

24. PI 4-P 5-kinase (1-18:1, 2-16:1), nucleus, EC 2.7.1.68
   ATP + 1-phosphatidyl-1D-myo-inositol 4-phosphate (1-18:1, 2-16:1) -> ADP + H+ + 1-phosphatidyl-1D-myo-inositol 4,5-bisphosphate (1-18:1, 2-16:1)  (nucleus)
   Genes: A0A0A8L5N0_9SACH

25. PI 4,5-P2 phospholipase C (1-18:1, 2-16:1), nucleus (No1)
   H2O [nucleus] + 1-phosphatidyl-1D-myo-inositol 4,5-bisphosphate (1-18:1, 2-16:1) [nucleus] + 3.2023e-07 prot_A0A0A8L594 [cytoplasm] -> 1D-myo-inositol 1,4,5-trisphosphate [nucleus] + H+ [nucleus] + diglyceride (1-18:1, 2-16:1) [nucleus]
   Genes: A0A0A8L594_9SACH

26. phosphatidylinositol 4-kinase (1-16:0, 2-18:1), nucleus, EC 2.7.1.67
   ATP + 1-phosphatidyl-1D-myo-inositol (1-16:0, 2-18:1) -> ADP + H+ + 1-phosphatidyl-1D-myo-inositol 4-phosphate (1-16:0, 2-18:1)  (nucleus)
   Genes: A0A0A8L181_9SACH

27. PI 4-P 5-kinase (1-16:0, 2-18:1), nucleus, EC 2.7.1.68
   ATP + 1-phosphatidyl-1D-myo-inositol 4-phosphate (1-16:0, 2-18:1) -> ADP + H+ + 1-phosphatidyl-1D-myo-inositol 4,5-bisphosphate (1-16:0, 2-18:1)  (nucleus)
   Genes: A0A0A8L5N0_9SACH

28. PI 4,5-P2 phospholipase C (1-16:0, 2-18:1), nucleus (No1)
   H2O [nucleus] + 1-phosphatidyl-1D-myo-inositol 4,5-bisphosphate (1-16:0, 2-18:1) [nucleus] + 3.2023e-07 prot_A0A0A8L594 [cytoplasm] -> 1D-myo-inositol 1,4,5-trisphosphate [nucleus] + H+ [nucleus] + diglyceride (1-16:0, 2-18:1) [nucleus]
   Genes: A0A0A8L594_9SACH

29. phosphatidylinositol 4-kinase (1-16:1, 2-18:1), nucleus, EC 2.7.1.67
   ATP + 1-phosphatidyl-1D-myo-inositol (1-16:1, 2-18:1) -> ADP + H+ + 1-phosphatidyl-1D-myo-inositol 4-phosphate (1-16:1, 2-18:1)  (nucleus)
   Genes: A0A0A8L181_9SACH

30. PI 4-P 5-kinase (1-16:1, 2-18:1), nucleus, EC 2.7.1.68
   ATP + 1-phosphatidyl-1D-myo-inositol 4-phosphate (1-16:1, 2-18:1) -> ADP + H+ + 1-phosphatidyl-1D-myo-inositol 4,5-bisphosphate (1-16:1, 2-18:1)  (nucleus)
   Genes: A0A0A8L5N0_9SACH

31. PI 4,5-P2 phospholipase C (1-16:1, 2-18:1), nucleus (No1)
   H2O [nucleus] + 1-phosphatidyl-1D-myo-inositol 4,5-bisphosphate (1-16:1, 2-18:1) [nucleus] + 3.2023e-07 prot_A0A0A8L594 [cytoplasm] -> 1D-myo-inositol 1,4,5-trisphosphate [nucleus] + H+ [nucleus] + diglyceride (1-16:1, 2-18:1) [nucleus]
   Genes: A0A0A8L594_9SACH

32. phosphatidylinositol 4-kinase (1-18:0, 2-18:1), nucleus, EC 2.7.1.67
   ATP + 1-phosphatidyl-1D-myo-inositol (1-18:0, 2-18:1) -> ADP + H+ + 1-phosphatidyl-1D-myo-inositol 4-phosphate (1-18:0, 2-18:1)  (nucleus)
   Genes: A0A0A8L181_9SACH

33. PI 4-P 5-kinase (1-18:0, 2-18:1), nucleus, EC 2.7.1.68
   ATP + 1-phosphatidyl-1D-myo-inositol 4-phosphate (1-18:0, 2-18:1) -> ADP + H+ + 1-phosphatidyl-1D-myo-inositol 4,5-bisphosphate (1-18:0, 2-18:1)  (nucleus)
   Genes: A0A0A8L5N0_9SACH

34. PI 4,5-P2 phospholipase C (1-18:0, 2-18:1), nucleus (No1)
   H2O [nucleus] + 1-phosphatidyl-1D-myo-inositol 4,5-bisphosphate (1-18:0, 2-18:1) [nucleus] + 3.2023e-07 prot_A0A0A8L594 [cytoplasm] -> 1D-myo-inositol 1,4,5-trisphosphate [nucleus] + H+ [nucleus] + diglyceride (1-18:0, 2-18:1) [nucleus]
   Genes: A0A0A8L594_9SACH

35. phosphatidylinositol 4-kinase (1-18:1, 2-18:1), nucleus, EC 2.7.1.67
   ATP + 1-phosphatidyl-1D-myo-inositol (1-18:1, 2-18:1) -> ADP + H+ + 1-phosphatidyl-1D-myo-inositol 4-phosphate (1-18:1, 2-18:1)  (nucleus)
   Genes: A0A0A8L181_9SACH

36. PI 4-P 5-kinase (1-18:1, 2-18:1), nucleus, EC 2.7.1.68
   ATP + 1-phosphatidyl-1D-myo-inositol 4-phosphate (1-18:1, 2-18:1) -> ADP + H+ + 1-phosphatidyl-1D-myo-inositol 4,5-bisphosphate (1-18:1, 2-18:1)  (nucleus)
   Genes: A0A0A8L5N0_9SACH

37. PI 4,5-P2 phospholipase C (1-18:1, 2-18:1), nucleus (No1)
   H2O [nucleus] + 1-phosphatidyl-1D-myo-inositol 4,5-bisphosphate (1-18:1, 2-18:1) [nucleus] + 3.2023e-07 prot_A0A0A8L594 [cytoplasm] -> 1D-myo-inositol 1,4,5-trisphosphate [nucleus] + H+ [nucleus] + diglyceride (1-18:1, 2-18:1) [nucleus]
   Genes: A0A0A8L594_9SACH

38. PI 3-P 5-kinase (1-16:0, 2-16:1), vacuolar membrane, EC 2.7.1.150
   ATP + 1-phosphatidyl-1D-myo-inositol 3-phosphate (1-16:0, 2-16:1) -> H+ + ADP + 1-phosphatidyl-1D-myo-inositol 3,5-bisphosphate (1-16:0, 2-16:1)  (vacuolar membrane)
   Genes: A0A0A8L422_9SACH

39. PI 3-P 5-kinase (1-16:1, 2-16:1), vacuolar membrane, EC 2.7.1.150
   ATP + 1-phosphatidyl-1D-myo-inositol 3-phosphate (1-16:1, 2-16:1) -> H+ + ADP + 1-phosphatidyl-1D-myo-inositol 3,5-bisphosphate (1-16:1, 2-16:1)  (vacuolar membrane)
   Genes: A0A0A8L422_9SACH

40. PI 3-P 5-kinase (1-18:0, 2-16:1), vacuolar membrane, EC 2.7.1.150
   ATP + 1-phosphatidyl-1D-myo-inositol 3-phosphate (1-18:0, 2-16:1) -> H+ + ADP + 1-phosphatidyl-1D-myo-inositol 3,5-bisphosphate (1-18:0, 2-16:1)  (vacuolar membrane)
   Genes: A0A0A8L422_9SACH

41. PI 3-P 5-kinase (1-18:1, 2-16:1), vacuolar membrane, EC 2.7.1.150
   ATP + 1-phosphatidyl-1D-myo-inositol 3-phosphate (1-18:1, 2-16:1) -> H+ + ADP + 1-phosphatidyl-1D-myo-inositol 3,5-bisphosphate (1-18:1, 2-16:1)  (vacuolar membrane)
   Genes: A0A0A8L422_9SACH

42. PI 3-P 5-kinase (1-16:0, 2-18:1), vacuolar membrane, EC 2.7.1.150
   ATP + 1-phosphatidyl-1D-myo-inositol 3-phosphate (1-16:0, 2-18:1) -> H+ + ADP + 1-phosphatidyl-1D-myo-inositol 3,5-bisphosphate (1-16:0, 2-18:1)  (vacuolar membrane)
   Genes: A0A0A8L422_9SACH

43. PI 3-P 5-kinase (1-16:1, 2-18:1), vacuolar membrane, EC 2.7.1.150
   ATP + 1-phosphatidyl-1D-myo-inositol 3-phosphate (1-16:1, 2-18:1) -> H+ + ADP + 1-phosphatidyl-1D-myo-inositol 3,5-bisphosphate (1-16:1, 2-18:1)  (vacuolar membrane)
   Genes: A0A0A8L422_9SACH

44. PI 3-P 5-kinase (1-18:0, 2-18:1), vacuolar membrane, EC 2.7.1.150
   ATP + 1-phosphatidyl-1D-myo-inositol 3-phosphate (1-18:0, 2-18:1) -> H+ + ADP + 1-phosphatidyl-1D-myo-inositol 3,5-bisphosphate (1-18:0, 2-18:1)  (vacuolar membrane)
   Genes: A0A0A8L422_9SACH

45. PI 3-P 5-kinase (1-18:1, 2-18:1), vacuolar membrane, EC 2.7.1.150
   ATP + 1-phosphatidyl-1D-myo-inositol 3-phosphate (1-18:1, 2-18:1) -> H+ + ADP + 1-phosphatidyl-1D-myo-inositol 3,5-bisphosphate (1-18:1, 2-18:1)  (vacuolar membrane)
   Genes: A0A0A8L422_9SACH

46. PI 3-P phosphatase (1-16:0, 2-16:1), ER membrane, EC 3.1.3.-
   H2O + 1-phosphatidyl-1D-myo-inositol 3-phosphate (1-16:0, 2-16:1) -> phosphate + 1-phosphatidyl-1D-myo-inositol (1-16:0, 2-16:1)  (endoplasmic reticulum membrane)
   Genes: A0A0A8LAP6_9SACH

47. PI 3-P phosphatase (1-16:1, 2-16:1), ER membrane, EC 3.1.3.-
   H2O + 1-phosphatidyl-1D-myo-inositol 3-phosphate (1-16:1, 2-16:1) -> phosphate + 1-phosphatidyl-1D-myo-inositol (1-16:1, 2-16:1)  (endoplasmic reticulum membrane)
   Genes: A0A0A8LAP6_9SACH

48. PI 3-P phosphatase (1-18:0, 2-16:1), ER membrane, EC 3.1.3.-
   H2O + 1-phosphatidyl-1D-myo-inositol 3-phosphate (1-18:0, 2-16:1) -> phosphate + 1-phosphatidyl-1D-myo-inositol (1-18:0, 2-16:1)  (endoplasmic reticulum membrane)
   Genes: A0A0A8LAP6_9SACH

49. PI 3-P phosphatase (1-18:1, 2-16:1), ER membrane, EC 3.1.3.-
   H2O + 1-phosphatidyl-1D-myo-inositol 3-phosphate (1-18:1, 2-16:1) -> phosphate + 1-phosphatidyl-1D-myo-inositol (1-18:1, 2-16:1)  (endoplasmic reticulum membrane)
   Genes: A0A0A8LAP6_9SACH

50. PI 3-P phosphatase (1-16:0, 2-18:1), ER membrane, EC 3.1.3.-
   H2O + 1-phosphatidyl-1D-myo-inositol 3-phosphate (1-16:0, 2-18:1) -> phosphate + 1-phosphatidyl-1D-myo-inositol (1-16:0, 2-18:1)  (endoplasmic reticulum membrane)
   Genes: A0A0A8LAP6_9SACH

51. PI 3-P phosphatase (1-16:1, 2-18:1), ER membrane, EC 3.1.3.-
   H2O + 1-phosphatidyl-1D-myo-inositol 3-phosphate (1-16:1, 2-18:1) -> phosphate + 1-phosphatidyl-1D-myo-inositol (1-16:1, 2-18:1)  (endoplasmic reticulum membrane)
   Genes: A0A0A8LAP6_9SACH

52. PI 3-P phosphatase (1-18:0, 2-18:1), ER membrane, EC 3.1.3.-
   H2O + 1-phosphatidyl-1D-myo-inositol 3-phosphate (1-18:0, 2-18:1) -> phosphate + 1-phosphatidyl-1D-myo-inositol (1-18:0, 2-18:1)  (endoplasmic reticulum membrane)
   Genes: A0A0A8LAP6_9SACH

53. PI 3-P phosphatase (1-18:1, 2-18:1), ER membrane, EC 3.1.3.-
   H2O + 1-phosphatidyl-1D-myo-inositol 3-phosphate (1-18:1, 2-18:1) -> phosphate + 1-phosphatidyl-1D-myo-inositol (1-18:1, 2-18:1)  (endoplasmic reticulum membrane)
   Genes: A0A0A8LAP6_9SACH

54. PI 3-P phosphatase (1-16:0, 2-16:1), Golgi membrane, EC 3.1.3.-
   H2O + 1-phosphatidyl-1D-myo-inositol 3-phosphate (1-16:0, 2-16:1) -> phosphate + 1-phosphatidyl-1D-myo-inositol (1-16:0, 2-16:1)  (Golgi membrane)
   Genes: A0A0A8LAP6_9SACH

55. phosphatidylinositol 4-kinase (1-16:0, 2-16:1), Golgi membrane, EC 2.7.1.67
   1-phosphatidyl-1D-myo-inositol (1-16:0, 2-16:1) + ATP -> H+ + ADP + 1-phosphatidyl-1D-myo-inositol 4-phosphate (1-16:0, 2-16:1)  (Golgi membrane)
   Genes: A0A0A8L5R6_9SACH and A0A0A8L181_9SACH

56. PI 4-P phosphatase (1-16:0, 2-16:1), Golgi membrane, EC 3.1.3.-
   H2O + 1-phosphatidyl-1D-myo-inositol 4-phosphate (1-16:0, 2-16:1) -> phosphate + 1-phosphatidyl-1D-myo-inositol (1-16:0, 2-16:1)  (Golgi membrane)
   Genes: A0A0A8LAP6_9SACH

57. PI 3-P phosphatase (1-16:1, 2-16:1), Golgi membrane, EC 3.1.3.-
   H2O + 1-phosphatidyl-1D-myo-inositol 3-phosphate (1-16:1, 2-16:1) -> phosphate + 1-phosphatidyl-1D-myo-inositol (1-16:1, 2-16:1)  (Golgi membrane)
   Genes: A0A0A8LAP6_9SACH

58. phosphatidylinositol 4-kinase (1-16:1, 2-16:1), Golgi membrane, EC 2.7.1.67
   ATP + 1-phosphatidyl-1D-myo-inositol (1-16:1, 2-16:1) -> H+ + ADP + 1-phosphatidyl-1D-myo-inositol 4-phosphate (1-16:1, 2-16:1)  (Golgi membrane)
   Genes: A0A0A8L5R6_9SACH and A0A0A8L181_9SACH

59. PI 4-P phosphatase (1-16:1, 2-16:1), Golgi membrane, EC 3.1.3.-
   H2O + 1-phosphatidyl-1D-myo-inositol 4-phosphate (1-16:1, 2-16:1) -> phosphate + 1-phosphatidyl-1D-myo-inositol (1-16:1, 2-16:1)  (Golgi membrane)
   Genes: A0A0A8LAP6_9SACH

60. PI 3-P phosphatase (1-18:0, 2-16:1), Golgi membrane, EC 3.1.3.-
   H2O + 1-phosphatidyl-1D-myo-inositol 3-phosphate (1-18:0, 2-16:1) -> phosphate + 1-phosphatidyl-1D-myo-inositol (1-18:0, 2-16:1)  (Golgi membrane)
   Genes: A0A0A8LAP6_9SACH

61. phosphatidylinositol 4-kinase (1-18:0, 2-16:1), Golgi membrane, EC 2.7.1.67
   ATP + 1-phosphatidyl-1D-myo-inositol (1-18:0, 2-16:1) -> H+ + ADP + 1-phosphatidyl-1D-myo-inositol 4-phosphate (1-18:0, 2-16:1)  (Golgi membrane)
   Genes: A0A0A8L5R6_9SACH and A0A0A8L181_9SACH

62. PI 4-P phosphatase (1-18:0, 2-16:1), Golgi membrane, EC 3.1.3.-
   H2O + 1-phosphatidyl-1D-myo-inositol 4-phosphate (1-18:0, 2-16:1) -> phosphate + 1-phosphatidyl-1D-myo-inositol (1-18:0, 2-16:1)  (Golgi membrane)
   Genes: A0A0A8LAP6_9SACH

63. PI 3-P phosphatase (1-18:1, 2-16:1), Golgi membrane, EC 3.1.3.-
   H2O + 1-phosphatidyl-1D-myo-inositol 3-phosphate (1-18:1, 2-16:1) -> phosphate + 1-phosphatidyl-1D-myo-inositol (1-18:1, 2-16:1)  (Golgi membrane)
   Genes: A0A0A8LAP6_9SACH

64. phosphatidylinositol 4-kinase (1-18:1, 2-16:1), Golgi membrane, EC 2.7.1.67
   ATP + 1-phosphatidyl-1D-myo-inositol (1-18:1, 2-16:1) -> H+ + ADP + 1-phosphatidyl-1D-myo-inositol 4-phosphate (1-18:1, 2-16:1)  (Golgi membrane)
   Genes: A0A0A8L5R6_9SACH and A0A0A8L181_9SACH

65. PI 4-P phosphatase (1-18:1, 2-16:1), Golgi membrane, EC 3.1.3.-
   H2O + 1-phosphatidyl-1D-myo-inositol 4-phosphate (1-18:1, 2-16:1) -> phosphate + 1-phosphatidyl-1D-myo-inositol (1-18:1, 2-16:1)  (Golgi membrane)
   Genes: A0A0A8LAP6_9SACH

66. PI 3-P phosphatase (1-16:0, 2-18:1), Golgi membrane, EC 3.1.3.-
   H2O + 1-phosphatidyl-1D-myo-inositol 3-phosphate (1-16:0, 2-18:1) -> phosphate + 1-phosphatidyl-1D-myo-inositol (1-16:0, 2-18:1)  (Golgi membrane)
   Genes: A0A0A8LAP6_9SACH

67. phosphatidylinositol 4-kinase (1-16:0, 2-18:1), Golgi membrane, EC 2.7.1.67
   ATP + 1-phosphatidyl-1D-myo-inositol (1-16:0, 2-18:1) -> H+ + ADP + 1-phosphatidyl-1D-myo-inositol 4-phosphate (1-16:0, 2-18:1)  (Golgi membrane)
   Genes: A0A0A8L5R6_9SACH and A0A0A8L181_9SACH

68. PI 4-P phosphatase (1-16:0, 2-18:1), Golgi membrane, EC 3.1.3.-
   H2O + 1-phosphatidyl-1D-myo-inositol 4-phosphate (1-16:0, 2-18:1) -> phosphate + 1-phosphatidyl-1D-myo-inositol (1-16:0, 2-18:1)  (Golgi membrane)
   Genes: A0A0A8LAP6_9SACH

69. PI 3-P phosphatase (1-16:1, 2-18:1), Golgi membrane, EC 3.1.3.-
   H2O + 1-phosphatidyl-1D-myo-inositol 3-phosphate (1-16:1, 2-18:1) -> phosphate + 1-phosphatidyl-1D-myo-inositol (1-16:1, 2-18:1)  (Golgi membrane)
   Genes: A0A0A8LAP6_9SACH

70. phosphatidylinositol 4-kinase (1-16:1, 2-18:1), Golgi membrane, EC 2.7.1.67
   ATP + 1-phosphatidyl-1D-myo-inositol (1-16:1, 2-18:1) -> H+ + ADP + 1-phosphatidyl-1D-myo-inositol 4-phosphate (1-16:1, 2-18:1)  (Golgi membrane)
   Genes: A0A0A8L5R6_9SACH and A0A0A8L181_9SACH

71. PI 4-P phosphatase (1-16:1, 2-18:1), Golgi membrane, EC 3.1.3.-
   H2O + 1-phosphatidyl-1D-myo-inositol 4-phosphate (1-16:1, 2-18:1) -> phosphate + 1-phosphatidyl-1D-myo-inositol (1-16:1, 2-18:1)  (Golgi membrane)
   Genes: A0A0A8LAP6_9SACH

72. PI 3-P phosphatase (1-18:0, 2-18:1), Golgi membrane, EC 3.1.3.-
   H2O + 1-phosphatidyl-1D-myo-inositol 3-phosphate (1-18:0, 2-18:1) -> phosphate + 1-phosphatidyl-1D-myo-inositol (1-18:0, 2-18:1)  (Golgi membrane)
   Genes: A0A0A8LAP6_9SACH

73. phosphatidylinositol 4-kinase (1-18:0, 2-18:1), Golgi membrane, EC 2.7.1.67
   ATP + 1-phosphatidyl-1D-myo-inositol (1-18:0, 2-18:1) -> H+ + ADP + 1-phosphatidyl-1D-myo-inositol 4-phosphate (1-18:0, 2-18:1)  (Golgi membrane)
   Genes: A0A0A8L5R6_9SACH and A0A0A8L181_9SACH

74. PI 4-P phosphatase (1-18:0, 2-18:1), Golgi membrane, EC 3.1.3.-
   H2O + 1-phosphatidyl-1D-myo-inositol 4-phosphate (1-18:0, 2-18:1) -> phosphate + 1-phosphatidyl-1D-myo-inositol (1-18:0, 2-18:1)  (Golgi membrane)
   Genes: A0A0A8LAP6_9SACH

75. PI 3-P phosphatase (1-18:1, 2-18:1), Golgi membrane, EC 3.1.3.-
   H2O + 1-phosphatidyl-1D-myo-inositol 3-phosphate (1-18:1, 2-18:1) -> phosphate + 1-phosphatidyl-1D-myo-inositol (1-18:1, 2-18:1)  (Golgi membrane)
   Genes: A0A0A8LAP6_9SACH

76. phosphatidylinositol 4-kinase (1-18:1, 2-18:1), Golgi membrane, EC 2.7.1.67
   ATP + 1-phosphatidyl-1D-myo-inositol (1-18:1, 2-18:1) -> H+ + ADP + 1-phosphatidyl-1D-myo-inositol 4-phosphate (1-18:1, 2-18:1)  (Golgi membrane)
   Genes: A0A0A8L5R6_9SACH and A0A0A8L181_9SACH

77. PI 4-P phosphatase (1-18:1, 2-18:1), Golgi membrane, EC 3.1.3.-
   H2O + 1-phosphatidyl-1D-myo-inositol 4-phosphate (1-18:1, 2-18:1) -> phosphate + 1-phosphatidyl-1D-myo-inositol (1-18:1, 2-18:1)  (Golgi membrane)
   Genes: A0A0A8LAP6_9SACH

78. PI 4-P phosphatase (1-16:0, 2-16:1), ER membrane, EC 3.1.3.-
   H2O + 1-phosphatidyl-1D-myo-inositol 4-phosphate (1-16:0, 2-16:1) -> phosphate + 1-phosphatidyl-1D-myo-inositol (1-16:0, 2-16:1)  (endoplasmic reticulum membrane)
   Genes: A0A0A8LAP6_9SACH

79. PI 4-P phosphatase (1-16:1, 2-16:1), ER membrane, EC 3.1.3.-
   H2O + 1-phosphatidyl-1D-myo-inositol 4-phosphate (1-16:1, 2-16:1) -> phosphate + 1-phosphatidyl-1D-myo-inositol (1-16:1, 2-16:1)  (endoplasmic reticulum membrane)
   Genes: A0A0A8LAP6_9SACH

80. PI 4-P phosphatase (1-18:0, 2-16:1), ER membrane, EC 3.1.3.-
   H2O + 1-phosphatidyl-1D-myo-inositol 4-phosphate (1-18:0, 2-16:1) -> phosphate + 1-phosphatidyl-1D-myo-inositol (1-18:0, 2-16:1)  (endoplasmic reticulum membrane)
   Genes: A0A0A8LAP6_9SACH

81. PI 4-P phosphatase (1-18:1, 2-16:1), ER membrane, EC 3.1.3.-
   H2O + 1-phosphatidyl-1D-myo-inositol 4-phosphate (1-18:1, 2-16:1) -> phosphate + 1-phosphatidyl-1D-myo-inositol (1-18:1, 2-16:1)  (endoplasmic reticulum membrane)
   Genes: A0A0A8LAP6_9SACH

82. PI 4-P phosphatase (1-16:0, 2-18:1), ER membrane, EC 3.1.3.-
   H2O + 1-phosphatidyl-1D-myo-inositol 4-phosphate (1-16:0, 2-18:1) -> phosphate + 1-phosphatidyl-1D-myo-inositol (1-16:0, 2-18:1)  (endoplasmic reticulum membrane)
   Genes: A0A0A8LAP6_9SACH

83. PI 4-P phosphatase (1-16:1, 2-18:1), ER membrane, EC 3.1.3.-
   H2O + 1-phosphatidyl-1D-myo-inositol 4-phosphate (1-16:1, 2-18:1) -> phosphate + 1-phosphatidyl-1D-myo-inositol (1-16:1, 2-18:1)  (endoplasmic reticulum membrane)
   Genes: A0A0A8LAP6_9SACH

84. PI 4-P phosphatase (1-18:0, 2-18:1), ER membrane, EC 3.1.3.-
   H2O + 1-phosphatidyl-1D-myo-inositol 4-phosphate (1-18:0, 2-18:1) -> phosphate + 1-phosphatidyl-1D-myo-inositol (1-18:0, 2-18:1)  (endoplasmic reticulum membrane)
   Genes: A0A0A8LAP6_9SACH

85. PI 4-P phosphatase (1-18:1, 2-18:1), ER membrane, EC 3.1.3.-
   H2O + 1-phosphatidyl-1D-myo-inositol 4-phosphate (1-18:1, 2-18:1) -> phosphate + 1-phosphatidyl-1D-myo-inositol (1-18:1, 2-18:1)  (endoplasmic reticulum membrane)
   Genes: A0A0A8LAP6_9SACH

86. PI 3,5-P2 phosphatase (1-16:0, 2-16:1), cell envelope, EC 3.1.3.-, 3.1.3.36
   H2O + 1-phosphatidyl-1D-myo-inositol 3,5-bisphosphate (1-16:0, 2-16:1) -> 1-phosphatidyl-1D-myo-inositol 3-phosphate (1-16:0, 2-16:1) + phosphate  (cell envelope)
   Genes: A0A0A8LDK9_9SACH or A0A0A8L6Y7_9SACH

87. PI 3-P phosphatase (1-16:0, 2-16:1), cell envelope, EC 3.1.3.-, 3.1.3.36
   H2O + 1-phosphatidyl-1D-myo-inositol 3-phosphate (1-16:0, 2-16:1) -> 1-phosphatidyl-1D-myo-inositol (1-16:0, 2-16:1) + phosphate  (cell envelope)
   Genes: A0A0A8LDK9_9SACH or A0A0A8L6Y7_9SACH

88. phosphatidylinositol 4-kinase (1-16:0, 2-16:1), cell envelope, EC 2.7.1.67
   ATP + 1-phosphatidyl-1D-myo-inositol (1-16:0, 2-16:1) -> H+ + ADP + 1-phosphatidyl-1D-myo-inositol 4-phosphate (1-16:0, 2-16:1)  (cell envelope)
   Genes: A0A0A8LCX4_9SACH or A0A0A8L2S1_9SACH

89. PI 4-P 5-kinase (1-16:0, 2-16:1), cell envelope, EC 2.7.1.68
   ATP + 1-phosphatidyl-1D-myo-inositol 4-phosphate (1-16:0, 2-16:1) -> H+ + ADP + 1-phosphatidyl-1D-myo-inositol 4,5-bisphosphate (1-16:0, 2-16:1)  (cell envelope)
   Genes: A0A0A8L5N0_9SACH

90. PI 4,5-P2 phosphatase (1-16:0, 2-16:1), cell envelope, EC 3.1.3.-, 3.1.3.36
   1-phosphatidyl-1D-myo-inositol 4,5-bisphosphate (1-16:0, 2-16:1) + H2O -> 1-phosphatidyl-1D-myo-inositol 4-phosphate (1-16:0, 2-16:1) + phosphate  (cell envelope)
   Genes: A0A0A8LDK9_9SACH or A0A0A8L6Y7_9SACH

91. PI 4-P phosphatase (1-16:0, 2-16:1), cell envelope, EC 3.1.3.-, 3.1.3.36
   1-phosphatidyl-1D-myo-inositol 4-phosphate (1-16:0, 2-16:1) + H2O -> 1-phosphatidyl-1D-myo-inositol (1-16:0, 2-16:1) + phosphate  (cell envelope)
   Genes: A0A0A8LDK9_9SACH or A0A0A8L6Y7_9SACH

92. PI 3,5-P2 phosphatase (1-16:1, 2-16:1), cell envelope, EC 3.1.3.-, 3.1.3.36
   H2O + 1-phosphatidyl-1D-myo-inositol 3,5-bisphosphate (1-16:1, 2-16:1) -> phosphate + 1-phosphatidyl-1D-myo-inositol 3-phosphate (1-16:1, 2-16:1)  (cell envelope)
   Genes: A0A0A8LDK9_9SACH or A0A0A8L6Y7_9SACH

93. PI 3-P phosphatase (1-16:1, 2-16:1), cell envelope, EC 3.1.3.-, 3.1.3.36
   H2O + 1-phosphatidyl-1D-myo-inositol 3-phosphate (1-16:1, 2-16:1) -> 1-phosphatidyl-1D-myo-inositol (1-16:1, 2-16:1) + phosphate  (cell envelope)
   Genes: A0A0A8LDK9_9SACH or A0A0A8L6Y7_9SACH

94. phosphatidylinositol 4-kinase (1-16:1, 2-16:1), cell envelope, EC 2.7.1.67
   ATP + 1-phosphatidyl-1D-myo-inositol (1-16:1, 2-16:1) -> H+ + ADP + 1-phosphatidyl-1D-myo-inositol 4-phosphate (1-16:1, 2-16:1)  (cell envelope)
   Genes: A0A0A8LCX4_9SACH or A0A0A8L2S1_9SACH

95. PI 4-P 5-kinase (1-16:1, 2-16:1), cell envelope, EC 2.7.1.68
   ATP + 1-phosphatidyl-1D-myo-inositol 4-phosphate (1-16:1, 2-16:1) -> H+ + ADP + 1-phosphatidyl-1D-myo-inositol 4,5-bisphosphate (1-16:1, 2-16:1)  (cell envelope)
   Genes: A0A0A8L5N0_9SACH

96. PI 4,5-P2 phosphatase (1-16:1, 2-16:1), cell envelope, EC 3.1.3.-, 3.1.3.36
   1-phosphatidyl-1D-myo-inositol 4,5-bisphosphate (1-16:1, 2-16:1) + H2O -> 1-phosphatidyl-1D-myo-inositol 4-phosphate (1-16:1, 2-16:1) + phosphate  (cell envelope)
   Genes: A0A0A8LDK9_9SACH or A0A0A8L6Y7_9SACH

97. PI 4-P phosphatase (1-16:1, 2-16:1), cell envelope, EC 3.1.3.-, 3.1.3.36
   1-phosphatidyl-1D-myo-inositol 4-phosphate (1-16:1, 2-16:1) + H2O -> 1-phosphatidyl-1D-myo-inositol (1-16:1, 2-16:1) + phosphate  (cell envelope)
   Genes: A0A0A8LDK9_9SACH or A0A0A8L6Y7_9SACH

98. PI 3,5-P2 phosphatase (1-18:0, 2-16:1), cell envelope, EC 3.1.3.-, 3.1.3.36
   H2O + 1-phosphatidyl-1D-myo-inositol 3,5-bisphosphate (1-18:0, 2-16:1) -> phosphate + 1-phosphatidyl-1D-myo-inositol 3-phosphate (1-18:0, 2-16:1)  (cell envelope)
   Genes: A0A0A8LDK9_9SACH or A0A0A8L6Y7_9SACH

99. PI 3-P phosphatase (1-18:0, 2-16:1), cell envelope, EC 3.1.3.-, 3.1.3.36
   H2O + 1-phosphatidyl-1D-myo-inositol 3-phosphate (1-18:0, 2-16:1) -> 1-phosphatidyl-1D-myo-inositol (1-18:0, 2-16:1) + phosphate  (cell envelope)
   Genes: A0A0A8LDK9_9SACH or A0A0A8L6Y7_9SACH

100. phosphatidylinositol 4-kinase (1-18:0, 2-16:1), cell envelope, EC 2.7.1.67
   ATP + 1-phosphatidyl-1D-myo-inositol (1-18:0, 2-16:1) -> H+ + ADP + 1-phosphatidyl-1D-myo-inositol 4-phosphate (1-18:0, 2-16:1)  (cell envelope)
   Genes: A0A0A8LCX4_9SACH or A0A0A8L2S1_9SACH

101. PI 4-P 5-kinase (1-18:0, 2-16:1), cell envelope, EC 2.7.1.68
   ATP + 1-phosphatidyl-1D-myo-inositol 4-phosphate (1-18:0, 2-16:1) -> H+ + ADP + 1-phosphatidyl-1D-myo-inositol 4,5-bisphosphate (1-18:0, 2-16:1)  (cell envelope)
   Genes: A0A0A8L5N0_9SACH

102. PI 4,5-P2 phosphatase (1-18:0, 2-16:1), cell envelope, EC 3.1.3.-, 3.1.3.36
   1-phosphatidyl-1D-myo-inositol 4,5-bisphosphate (1-18:0, 2-16:1) + H2O -> 1-phosphatidyl-1D-myo-inositol 4-phosphate (1-18:0, 2-16:1) + phosphate  (cell envelope)
   Genes: A0A0A8LDK9_9SACH or A0A0A8L6Y7_9SACH

103. PI 4-P phosphatase (1-18:0, 2-16:1), cell envelope, EC 3.1.3.-, 3.1.3.36
   1-phosphatidyl-1D-myo-inositol 4-phosphate (1-18:0, 2-16:1) + H2O -> 1-phosphatidyl-1D-myo-inositol (1-18:0, 2-16:1) + phosphate  (cell envelope)
   Genes: A0A0A8LDK9_9SACH or A0A0A8L6Y7_9SACH

104. PI 3,5-P2 phosphatase (1-18:1, 2-16:1), cell envelope, EC 3.1.3.-, 3.1.3.36
   H2O + 1-phosphatidyl-1D-myo-inositol 3,5-bisphosphate (1-18:1, 2-16:1) -> phosphate + 1-phosphatidyl-1D-myo-inositol 3-phosphate (1-18:1, 2-16:1)  (cell envelope)
   Genes: A0A0A8LDK9_9SACH or A0A0A8L6Y7_9SACH

105. PI 3-P phosphatase (1-18:1, 2-16:1), cell envelope, EC 3.1.3.-, 3.1.3.36
   H2O + 1-phosphatidyl-1D-myo-inositol 3-phosphate (1-18:1, 2-16:1) -> 1-phosphatidyl-1D-myo-inositol (1-18:1, 2-16:1) + phosphate  (cell envelope)
   Genes: A0A0A8LDK9_9SACH or A0A0A8L6Y7_9SACH

106. phosphatidylinositol 4-kinase (1-18:1, 2-16:1), cell envelope, EC 2.7.1.67
   ATP + 1-phosphatidyl-1D-myo-inositol (1-18:1, 2-16:1) -> H+ + ADP + 1-phosphatidyl-1D-myo-inositol 4-phosphate (1-18:1, 2-16:1)  (cell envelope)
   Genes: A0A0A8LCX4_9SACH or A0A0A8L2S1_9SACH

107. PI 4-P 5-kinase (1-18:1, 2-16:1), cell envelope, EC 2.7.1.68
   ATP + 1-phosphatidyl-1D-myo-inositol 4-phosphate (1-18:1, 2-16:1) -> H+ + ADP + 1-phosphatidyl-1D-myo-inositol 4,5-bisphosphate (1-18:1, 2-16:1)  (cell envelope)
   Genes: A0A0A8L5N0_9SACH

108. PI 4,5-P2 phosphatase (1-18:1, 2-16:1), cell envelope, EC 3.1.3.-, 3.1.3.36
   1-phosphatidyl-1D-myo-inositol 4,5-bisphosphate (1-18:1, 2-16:1) + H2O -> 1-phosphatidyl-1D-myo-inositol 4-phosphate (1-18:1, 2-16:1) + phosphate  (cell envelope)
   Genes: A0A0A8LDK9_9SACH or A0A0A8L6Y7_9SACH

109. PI 4-P phosphatase (1-18:1, 2-16:1), cell envelope, EC 3.1.3.-, 3.1.3.36
   1-phosphatidyl-1D-myo-inositol 4-phosphate (1-18:1, 2-16:1) + H2O -> 1-phosphatidyl-1D-myo-inositol (1-18:1, 2-16:1) + phosphate  (cell envelope)
   Genes: A0A0A8LDK9_9SACH or A0A0A8L6Y7_9SACH

110. PI 3,5-P2 phosphatase (1-16:0, 2-18:1), cell envelope, EC 3.1.3.-, 3.1.3.36
   H2O + 1-phosphatidyl-1D-myo-inositol 3,5-bisphosphate (1-16:0, 2-18:1) -> phosphate + 1-phosphatidyl-1D-myo-inositol 3-phosphate (1-16:0, 2-18:1)  (cell envelope)
   Genes: A0A0A8LDK9_9SACH or A0A0A8L6Y7_9SACH

111. PI 3-P phosphatase (1-16:0, 2-18:1), cell envelope, EC 3.1.3.-, 3.1.3.36
   H2O + 1-phosphatidyl-1D-myo-inositol 3-phosphate (1-16:0, 2-18:1) -> 1-phosphatidyl-1D-myo-inositol (1-16:0, 2-18:1) + phosphate  (cell envelope)
   Genes: A0A0A8LDK9_9SACH or A0A0A8L6Y7_9SACH

112. phosphatidylinositol 4-kinase (1-16:0, 2-18:1), cell envelope, EC 2.7.1.67
   ATP + 1-phosphatidyl-1D-myo-inositol (1-16:0, 2-18:1) -> H+ + ADP + 1-phosphatidyl-1D-myo-inositol 4-phosphate (1-16:0, 2-18:1)  (cell envelope)
   Genes: A0A0A8LCX4_9SACH or A0A0A8L2S1_9SACH

113. PI 4-P 5-kinase (1-16:0, 2-18:1), cell envelope, EC 2.7.1.68
   ATP + 1-phosphatidyl-1D-myo-inositol 4-phosphate (1-16:0, 2-18:1) -> H+ + ADP + 1-phosphatidyl-1D-myo-inositol 4,5-bisphosphate (1-16:0, 2-18:1)  (cell envelope)
   Genes: A0A0A8L5N0_9SACH

114. PI 4,5-P2 phosphatase (1-16:0, 2-18:1), cell envelope, EC 3.1.3.-, 3.1.3.36
   1-phosphatidyl-1D-myo-inositol 4,5-bisphosphate (1-16:0, 2-18:1) + H2O -> 1-phosphatidyl-1D-myo-inositol 4-phosphate (1-16:0, 2-18:1) + phosphate  (cell envelope)
   Genes: A0A0A8LDK9_9SACH or A0A0A8L6Y7_9SACH

115. PI 4-P phosphatase (1-16:0, 2-18:1), cell envelope, EC 3.1.3.-, 3.1.3.36
   1-phosphatidyl-1D-myo-inositol 4-phosphate (1-16:0, 2-18:1) + H2O -> 1-phosphatidyl-1D-myo-inositol (1-16:0, 2-18:1) + phosphate  (cell envelope)
   Genes: A0A0A8LDK9_9SACH or A0A0A8L6Y7_9SACH

116. PI 3,5-P2 phosphatase (1-16:1, 2-18:1), cell envelope, EC 3.1.3.-, 3.1.3.36
   H2O + 1-phosphatidyl-1D-myo-inositol 3,5-bisphosphate (1-16:1, 2-18:1) -> phosphate + 1-phosphatidyl-1D-myo-inositol 3-phosphate (1-16:1, 2-18:1)  (cell envelope)
   Genes: A0A0A8LDK9_9SACH or A0A0A8L6Y7_9SACH

117. PI 3-P phosphatase (1-16:1, 2-18:1), cell envelope, EC 3.1.3.-, 3.1.3.36
   H2O + 1-phosphatidyl-1D-myo-inositol 3-phosphate (1-16:1, 2-18:1) -> 1-phosphatidyl-1D-myo-inositol (1-16:1, 2-18:1) + phosphate  (cell envelope)
   Genes: A0A0A8LDK9_9SACH or A0A0A8L6Y7_9SACH

Subsystem: Phosphatidylinositol signaling system